Metabolic pathways - Cebidichthys violaceus (monkeyface prickleback) (part 10 of 12)
KEGG pathway cve01100
Organism: Cebidichthys violaceus (monkeyface prickleback) (Eukaryotes > Animals > Fishes > other Teleostei)
Projected from a reference pathway through KEGG orthologs, so not all of it need apply to this organism.

Further reactions:
  D-Galactose <=> Galactitol. D-Galactose + NADPH + H+ <=> Galactitol + NADP+ (R01095, EC 1.1.1.21). Catalysed by aldehyde reductase: 137877113.
  UDP-alpha-D-galactose <=> Lactose. UDP-alpha-D-galactose + D-Glucose <=> UDP + Lactose (R00503, EC 2.4.1.22). Catalysed by beta-1,4-galactosyltransferase 1: 137871617, 137875085; beta-1,4-galactosyltransferase 2: b4galt2.
  Lactose <=> alpha-D-Glucose + D-Galactose. Lactose + H2O <=> alpha-D-Glucose + D-Galactose (R01678, EC 3.2.1.108, 3.2.1.23). Catalysed by lactase-phlorizin hydrolase: 137872330; beta-galactosidase: glb1.
  Raffinose <=> Sucrose. Raffinose + H2O <=> D-Galactose + Sucrose (R01103, EC 3.2.1.22). Catalysed by alpha-galactosidase: gla (137875676).
  Melibiose <=> D-Glucose. Melibiose + H2O <=> D-Galactose + D-Glucose (R01101, EC 3.2.1.22). Catalysed by alpha-galactosidase: gla.
  D-Gal alpha 1->6D-Gal alpha 1->6D-Glucose <=> D-Galactose. D-Gal alpha 1->6D-Gal alpha 1->6D-Glucose + H2O <=> D-Galactose + Melibiose (R05549, EC 3.2.1.22). Catalysed by alpha-galactosidase: gla.
  Raffinose <=> Stachyose. Stachyose + H2O <=> Raffinose + D-Galactose (R03634, EC 3.2.1.22). Catalysed by alpha-galactosidase: gla.
  1-Alkyl-2-acylglycerol <=> 1-Alkyl-2-acylglycerophosphoethanolamine. CDP-ethanolamine + 1-Alkyl-2-acylglycerol <=> CMP + 1-Alkyl-2-acylglycerophosphoethanolamine (R06364, EC 2.7.8.1). Catalysed by ethanolaminephosphotransferase: selenoi; choline/ethanolamine phosphotransferase: cept1b.
  sn-Glycerol 3-phosphate <=> Glycerone phosphate. sn-Glycerol 3-phosphate + NAD+ <=> Glycerone phosphate + NADH + H+ (R00842, EC 1.1.1.8). Catalysed by glycerol-3-phosphate dehydrogenase (NAD+): 137873941, 137879123, 137886979, gpd1l (137890517).
  sn-Glycerol 3-phosphate <=> Glycerol. ATP + Glycerol <=> ADP + sn-Glycerol 3-phosphate (R00847, EC 2.7.1.30). Catalysed by glycerol kinase: 137878854, 137879048, 137883662.
  sn-Glycerol 3-phosphate <=> Glycerone phosphate. sn-Glycerol 3-phosphate + FAD <=> Glycerone phosphate + FADH2 (R00848, EC 1.1.5.3). Catalysed by glycerol-3-phosphate dehydrogenase: gpd2 (137878935).
  Acylglycerone phosphate <=> O-Alkylglycerone phosphate. Acylglycerone phosphate + Long-chain alcohol <=> O-Alkylglycerone phosphate + Long-chain acid anion (R04311, EC 2.5.1.26). Catalysed by alkyldihydroxyacetonephosphate synthase: agps (137868170).
  1-Alkyl-2-acetyl-sn-glycerol <=> 2-Acetyl-1-alkyl-sn-glycero-3-phosphocholine. CDP-choline + 1-Alkyl-2-acetyl-sn-glycerol <=> CMP + 2-Acetyl-1-alkyl-sn-glycero-3-phosphocholine (R04321, EC 2.7.8.2). Catalysed by diacylglycerol cholinephosphotransferase: chpt1; choline/ethanolamine phosphotransferase: cept1b.
  2-Acetyl-1-alkyl-sn-glycero-3-phosphocholine <=> 1-Organyl-2-lyso-sn-glycero-3-phosphocholine. Acetyl-CoA + 1-Organyl-2-lyso-sn-glycero-3-phosphocholine <=> CoA + 2-Acetyl-1-alkyl-sn-glycero-3-phosphocholine (R03437, EC 2.3.1.67). Catalysed by lysophosphatidylcholine acyltransferase / lyso-PAF acetyltransferase: lpcat2 (137887538), lpcat1 (137887984), 137891393; lysophospholipid acyltransferase: lpcat4 (137886004).
  1-Organyl-2-lyso-sn-glycero-3-phosphocholine <=> 1-Radyl-2-acyl-sn-glycero-3-phosphocholine. Acyl-CoA + 1-Organyl-2-lyso-sn-glycero-3-phosphocholine <=> CoA + 1-Radyl-2-acyl-sn-glycero-3-phosphocholine (R03438, EC 2.3.1.23). Catalysed by lysophosphatidylcholine acyltransferase / lyso-PAF acetyltransferase: lpcat2, lpcat1, 137891393.
  1-Organyl-2-lyso-sn-glycero-3-phosphocholine <=> 1-Radyl-2-acyl-sn-glycero-3-phosphocholine. 1-Radyl-2-acyl-sn-glycero-3-phosphocholine + H2O <=> 1-Organyl-2-lyso-sn-glycero-3-phosphocholine + Carboxylate (R07387, EC 3.1.1.4). Catalysed by secretory phospholipase A2: 137866386, pla2g1b, 137867163, 137868918, 137868919, pla2g3, 137869194, proca1, pla2g12b, pla2g12a, pla2g10; phospholipase B1, membrane-associated: 137870896, si:dkey-177p2.18, 137877785, 137877889; cytosolic phospholipase A2: pla2g4ab, 137871420, 137878532, 137882504; calcium-independent phospholipase A2: pla2g6; HRAS-like suppressor 3: 137875570, 137877891, plaat1l.
  2-Acetyl-1-alkyl-sn-glycero-3-phosphocholine <=> 1-Organyl-2-lyso-sn-glycero-3-phosphocholine. 2-Acetyl-1-alkyl-sn-glycero-3-phosphocholine + H2O <=> 1-Organyl-2-lyso-sn-glycero-3-phosphocholine + Acetate (R04452, EC 3.1.1.47). Catalysed by platelet-activating factor acetylhydrolase: pla2g7 (137871084); platelet-activating factor acetylhydrolase IB subunit beta/gamma: pafah1b3 (137874251), pafah1b2 (137876605).
  1,2-Diacyl-sn-glycerol <=> Phosphatidate. ATP + 1,2-Diacyl-sn-glycerol <=> ADP + Phosphatidate (R02240, EC 2.7.1.107). Catalysed by diacylglycerol kinase (ATP): dgkh (137866516), 137868136, 137868539, 137870075, si:dkey-172j4.3 (137874522), dgki (137877503), dgkab (137879560), dgkzb (137881145), dgkaa (137889215), dgkg (137890084), dgke (137890573), dgkb (137891365).
  N-Acetyl-D-glucosamine 6-phosphate <=> D-Glucosamine 6-phosphate. N-Acetyl-D-glucosamine 6-phosphate + H2O <=> D-Glucosamine 6-phosphate + Acetate (R02059, EC 3.5.1.25). Catalysed by N-acetylglucosamine-6-phosphate deacetylase: amdhd2 (137884115).
  cis-4-Hydroxy-D-proline <=> 1-Pyrroline-4-hydroxy-2-carboxylate. cis-4-Hydroxy-D-proline + Oxygen <=> 1-Pyrroline-4-hydroxy-2-carboxylate + Hydrogen peroxide (R04221, EC 1.4.3.3). Catalysed by D-amino-acid oxidase: 137867589.
  3-(Methylthio)propanoate <=> 1,2-Dihydroxy-5-(methylthio)pent-1-en-3-one. 1,2-Dihydroxy-5-(methylthio)pent-1-en-3-one + Oxygen <=> 3-(Methylthio)propanoate + Formate + CO (R07363, EC 1.13.11.53). Catalysed by 1,2-dihydroxy-3-keto-5-methylthiopentene dioxygenase: adi1.
  Ethylene oxide <=> Ethylene glycol. Ethylene oxide + H2O <=> Ethylene glycol (R05842, EC 3.3.2.10). Catalysed by soluble epoxide hydrolase / lipid-phosphate phosphatase: ephx2 (137878821).
  Phytic acid <=> 1-Diphosinositol pentakisphosphate. ATP + Phytic acid <=> ADP + 1-Diphosinositol pentakisphosphate (R05799, EC 2.7.4.24). Catalysed by inositol-hexakisphosphate/diphosphoinositol-pentakisphosphate 1-kinase: 137881168, ppip5k1a (137882228).
  1-Diphosinositol pentakisphosphate <=> 1D-myo-Inositol 1,5-bis(diphosphate) 2,3,4,6-tetrakisphosphate. ATP + 1-Diphosinositol pentakisphosphate <=> ADP + 1D-myo-Inositol 1,5-bis(diphosphate) 2,3,4,6-tetrakisphosphate (R10548, EC 2.7.4.21). Catalysed by inositol-hexakisphosphate 5-kinase: 137873626, 137879381, ip6k1 (137880655).
  Phytic acid <=> 5-PP-InsP5. ATP + Phytic acid <=> ADP + 5-PP-InsP5 (R09087, EC 2.7.4.21). Catalysed by inositol-hexakisphosphate 5-kinase: 137873626, 137879381, ip6k1.
  5-PP-InsP5 <=> 1D-myo-Inositol 1,5-bis(diphosphate) 2,3,4,6-tetrakisphosphate. ATP + 5-PP-InsP5 <=> ADP + 1D-myo-Inositol 1,5-bis(diphosphate) 2,3,4,6-tetrakisphosphate (R08964, EC 2.7.4.24). Catalysed by inositol-hexakisphosphate/diphosphoinositol-pentakisphosphate 1-kinase: 137881168, ppip5k1a.
  Calcidiol <=> Secalciferol. Calcidiol + 2 Reduced adrenal ferredoxin + 2 H+ + Oxygen <=> Secalciferol + 2 Oxidized adrenal ferredoxin + H2O (R09516, EC 1.14.15.16). Catalysed by vitamin D3 24-hydroxylase: cyp24a1 (137873952).
  Calcitriol <=> Calcitetrol. Calcitriol + 2 Reduced adrenal ferredoxin + 2 H+ + Oxygen <=> Calcitetrol + 2 Oxidized adrenal ferredoxin + H2O (R09515, EC 1.14.15.16). Catalysed by vitamin D3 24-hydroxylase: cyp24a1.
  1-Acylglycerol <=> 1-Acyl-sn-glycerol 3-phosphate. ATP + 1-Acylglycerol <=> ADP + 1-Acyl-sn-glycerol 3-phosphate (R02757, EC 2.7.1.94). Catalysed by acylglycerol kinase: agk (137881215).
  1-Acylglycerol <=> 1,2-Diacyl-sn-glycerol. Acyl-CoA + 1-Acylglycerol <=> CoA + 1,2-Diacyl-sn-glycerol (R03755, EC 2.3.1.22). Catalysed by 2-acylglycerol O-acyltransferase 2: 137874361, mogat2 (137880198).
  1-Acylglycerol <=> 1,2-Diacyl-sn-glycerol. 2,3-Dehydroacyl-CoA + 1-Acylglycerol <=> CoA + 1,2-Diacyl-sn-glycerol (R03756, EC 2.3.1.22). Catalysed by 2-acylglycerol O-acyltransferase 2: 137874361, mogat2.
  Lactosylceramide <=> Globotriaosylceramide. H2O + Globotriaosylceramide <=> D-Galactose + Lactosylceramide (R05961, EC 3.2.1.22). Catalysed by alpha-galactosidase: gla.
  Globotriaosylceramide <=> Globoside. H2O + Globoside <=> N-Acetyl-D-galactosamine + Globotriaosylceramide (R05963, EC 3.2.1.52). Catalysed by hexosaminidase: hexb, hexa.
  Galactosylgloboside <=> Monosialylgalactosylgloboside. CMP-N-acetylneuraminate + Galactosylgloboside <=> CMP + Monosialylgalactosylgloboside (R05967, EC 2.4.3.2). Catalysed by beta-galactoside alpha-2,3-sialyltransferase (sialyltransferase 4A): 137887960; beta-galactoside alpha-2,3-sialyltransferase (sialyltransferase 4B): st3gal2.
  Monosialylgalactosylgloboside <=> V3(NeuAc)2-Gb5Cer. Monosialylgalactosylgloboside + CMP-N-acetylneuraminate <=> V3(NeuAc)2-Gb5Cer + CMP (R13175, EC 2.4.3.8). Catalysed by alpha-N-acetylneuraminate alpha-2,8-sialyltransferase (sialyltransferase 8A): st8sia1.
  Lactosylceramide <=> iGb3-Cer. UDP-D-galactose + Lactosylceramide <=> UDP + iGb3-Cer (R11320, EC 2.4.1.87). Catalysed by alpha-1,3-galactosyltransferase 2: 137873833, 137882128.
  GM3 <=> GM2. UDP-N-acetyl-D-galactosamine + GM3 <=> UDP + GM2 (R05939, EC 2.4.1.92). Catalysed by (N-Acetylneuraminyl)-galactosylglucosylceramide N-acetylgalactosaminyltransferase: b4galnt1b (137879584), b4galnt1a (137889692).
  GM2 <=> GM1. UDP-D-galactose + GM2 <=> UDP + GM1 (R05941, EC 2.4.1.62). Catalysed by ganglioside galactosyltransferase: b3galt4 (137886987).
  GM1 <=> GD1a. CMP-N-acetylneuraminate + GM1 <=> CMP + GD1a (R05942, EC 2.4.3.2). Catalysed by beta-galactoside alpha-2,3-sialyltransferase (sialyltransferase 4A): 137887960; beta-galactoside alpha-2,3-sialyltransferase (sialyltransferase 4B): st3gal2.
  GD1a <=> GT1a. CMP-N-acetylneuraminate + GD1a <=> CMP + GT1a (R05943, EC 2.4.3.-). Catalysed by alpha-N-acetyl-neuraminate alpha-2,8-sialyltransferase (sialyltransferase 8E): st8sia5.
  GM2 <=> GM1. GM1 + H2O <=> GM2 + D-Galactose (R06010, EC 3.2.1.23). Catalysed by beta-galactosidase: glb1.
  GM3 <=> GM2. GM2 + H2O <=> GM3 + N-Acetyl-D-galactosamine (R06004, EC 3.2.1.52). Catalysed by hexosaminidase: hexb, hexa.
  GD3 <=> GD2. UDP-N-acetyl-D-galactosamine + GD3 <=> UDP + GD2 (R05946, EC 2.4.1.92). Catalysed by (N-Acetylneuraminyl)-galactosylglucosylceramide N-acetylgalactosaminyltransferase: b4galnt1b, b4galnt1a.
  GD2 <=> GD1b. UDP-D-galactose + GD2 <=> UDP + GD1b (R05948, EC 2.4.1.62). Catalysed by ganglioside galactosyltransferase: b3galt4.
  GD1b <=> GT1b. CMP-N-acetylneuraminate + GD1b <=> CMP + GT1b (R05949, EC 2.4.3.2). Catalysed by beta-galactoside alpha-2,3-sialyltransferase (sialyltransferase 4A): 137887960; beta-galactoside alpha-2,3-sialyltransferase (sialyltransferase 4B): st3gal2.
  GT1b <=> GQ1b. CMP-N-acetylneuraminate + GT1b <=> CMP + GQ1b (R05950, EC 2.4.99.-). Catalysed by alpha-N-acetyl-neuraminate alpha-2,8-sialyltransferase (sialyltransferase 8E): st8sia5.
  GT3 <=> GT2. UDP-N-acetyl-D-galactosamine + GT3 <=> UDP + GT2 (R05952, EC 2.4.1.92). Catalysed by (N-Acetylneuraminyl)-galactosylglucosylceramide N-acetylgalactosaminyltransferase: b4galnt1b, b4galnt1a.
  GT2 <=> GT1c. UDP-D-galactose + GT2 <=> UDP + GT1c (R05953, EC 2.4.1.62). Catalysed by ganglioside galactosyltransferase: b3galt4.
  Choline phosphate <=> Choline. Choline phosphate + H2O <=> Choline + Orthophosphate (R06871, EC 3.1.3.75). Catalysed by phosphoethanolamine/phosphocholine phosphatase: phospho1 (137878616), 137886720.
  Phosphatidylethanolamine <=> Phosphatidate. Phosphatidylethanolamine + H2O <=> Ethanolamine + Phosphatidate (R02051, EC 3.1.4.4). Catalysed by phospholipase D1/2: pld1a, pld1b, pld2; phospholipase D3/4: pld3, pld7, 137880522.
  Phosphatidylethanolamine <=> Phosphatidylserine. Phosphatidylethanolamine + L-Serine <=> Phosphatidylserine + Ethanolamine (R07376, EC 2.7.8.29). Catalysed by phosphatidylserine synthase 2: ptdss2 (137881718).
  CDP-diacylglycerol + Phosphatidylglycerol <=> Cardiolipin. Phosphatidylglycerol + CDP-diacylglycerol <=> Cardiolipin + CMP (R02030, EC 2.7.8.41). Catalysed by cardiolipin synthase (CMP-forming): crls1 (137888634).
  D-Glucose 6-phosphate <=> D-Glucose. ATP + D-Glucose <=> ADP + D-Glucose 6-phosphate (R00299, EC 2.7.1.1). Catalysed by hexokinase: gck, hk2, 137885301, 137887345, hk1.
  D-Glucose 6-phosphate <=> D-Fructose 6-phosphate (R00771, EC 5.3.1.9). Catalysed by glucose-6-phosphate isomerase: 137880949, gpib.
  D-Glucose 6-phosphate <=> 1D-myo-Inositol 3-phosphate (R07324, EC 5.5.1.4). Catalysed by myo-inositol-1-phosphate synthase: 137866441.
  D-Ornithine <=> 5-Amino-2-oxopentanoic acid. D-Ornithine + H2O + Oxygen <=> 5-Amino-2-oxopentanoic acid + Ammonia + Hydrogen peroxide (R02457, EC 1.4.3.3). Catalysed by D-amino-acid oxidase: 137867589.
  Lactosylceramide <=> Glucosylceramide. Lactosylceramide + H2O <=> Glucosylceramide + D-Galactose (R03355, EC 3.2.1.23). Catalysed by beta-galactosidase: glb1.
  Lactosylceramide <=> GA2. UDP-N-acetyl-D-galactosamine + Lactosylceramide <=> UDP + GA2 (R05938, EC 2.4.1.92). Catalysed by (N-Acetylneuraminyl)-galactosylglucosylceramide N-acetylgalactosaminyltransferase: b4galnt1b, b4galnt1a.
  GA2 <=> Asialo-GM1. UDP-D-galactose + GA2 <=> UDP + Asialo-GM1 (R05956, EC 2.4.1.62). Catalysed by ganglioside galactosyltransferase: b3galt4.
  Asialo-GM1 <=> GM1b. CMP-N-acetylneuraminate + Asialo-GM1 <=> CMP + GM1b (R05957, EC 2.4.3.2). Catalysed by beta-galactoside alpha-2,3-sialyltransferase (sialyltransferase 4A): 137887960; beta-galactoside alpha-2,3-sialyltransferase (sialyltransferase 4B): st3gal2.
  GM1b <=> GD1c. CMP-N-acetylneuraminate + GM1b <=> CMP + GD1c (R05958). Catalysed by alpha-N-acetyl-neuraminate alpha-2,8-sialyltransferase (sialyltransferase 8E): st8sia5.
  Lactosylceramide <=> Lactosylceramide sulfate. 3'-Phosphoadenylyl sulfate + Lactosylceramide <=> Adenosine 3',5'-bisphosphate + Lactosylceramide sulfate (R12960, EC 2.8.2.11). Catalysed by galactosylceramide sulfotransferase: gal3st1a, gal3st1b, 137884987.
  Lactosylceramide sulfate <=> Gangliotriaosylceramide-II3 sulfate. UDP-N-acetyl-D-galactosamine + Lactosylceramide sulfate <=> UDP + Gangliotriaosylceramide-II3 sulfate (R12962, EC 2.4.1.92). Catalysed by (N-Acetylneuraminyl)-galactosylglucosylceramide N-acetylgalactosaminyltransferase: b4galnt1b, b4galnt1a.
  Lactosylceramide sulfate <=> Gangliotriaosylceramide-II3 sulfate. Gangliotriaosylceramide-II3 sulfate + H2O <=> Lactosylceramide sulfate + N-Acetyl-D-galactosamine (R12963, EC 3.2.1.52). Catalysed by hexosaminidase: hexb, hexa.
  Lactosylceramide <=> Lactosylceramide sulfate. Lactosylceramide sulfate + H2O <=> Lactosylceramide + Sulfate (R12961, EC 3.1.6.8). Catalysed by arylsulfatase A: arsa.
  Glutathione <=> Cys-Gly. Glutathione + H2O <=> Cys-Gly + L-Glutamate (R00494, EC 3.4.19.13). Catalysed by gamma-glutamyltranspeptidase / glutathione hydrolase: 137870449, 137872244, 137879710; gamma-glutamyltranspeptidase / glutathione hydrolase / leukotriene-C4 hydrolase: ggt1a (137867222), ggt5a (137867451), ggt1b (137869047), ggt5b (137869049).
  Cys-Gly <=> Glycine + L-Cysteine. Cys-Gly + H2O <=> L-Cysteine + Glycine (R00899, EC 3.4.11.1, 3.4.11.2). Catalysed by leucyl aminopeptidase: zgc:152830 (137883961); aminopeptidase N: 137880863, 137881115, anpeplb (137881770), 137887375, 137887567; cytosol aminopeptidase: lap3 (137884909).
  Glutathione <=> (5-L-Glutamyl)-L-amino acid. Glutathione + L-Amino acid <=> Cys-Gly + (5-L-Glutamyl)-L-amino acid (R01262, EC 2.3.2.2). Catalysed by gamma-glutamyltranspeptidase / glutathione hydrolase: 137870449, 137872244, 137879710; gamma-glutamyltranspeptidase / glutathione hydrolase / leukotriene-C4 hydrolase: ggt1a, ggt5a, ggt1b, ggt5b.
  (5-L-Glutamyl)-L-amino acid <=> 5-Oxoproline. (5-L-Glutamyl)-L-amino acid <=> 5-Oxoproline + L-Amino acid (R03749, EC 4.3.2.9). Catalysed by gamma-glutamylcyclotransferase: ggcta, ggctb.
  Glutathione <=> R-S-Glutathione. RX + Glutathione <=> Halide + R-S-Glutathione (R03522, EC 2.5.1.18). Catalysed by glutathione S-transferase: gstt1a (137866724), gstt2 (137866858), 137872628, 137872629, 137872630, 137872631, 137872632, 137872635, 137877314, 137880014, mgst3b (137880516), 137881639, 137889326, mgst3a (137892877); glutathione S-transferase kappa 1: gstk1 (137891125); glutathione transferase: lancl1 (137879206).
  R-S-Glutathione <=> R-S-Cysteinylglycine. R-S-Glutathione + H2O <=> R-S-Cysteinylglycine + L-Glutamate (R03916, EC 2.3.2.2). Catalysed by gamma-glutamyltranspeptidase / glutathione hydrolase: 137870449, 137872244, 137879710; gamma-glutamyltranspeptidase / glutathione hydrolase / leukotriene-C4 hydrolase: ggt1a, ggt5a, ggt1b, ggt5b.
  R-S-Cysteinylglycine <=> S-Substituted L-cysteine. R-S-Cysteinylglycine + H2O <=> S-Substituted L-cysteine + Glycine (R04951, EC 3.4.11.1, 3.4.11.2). Catalysed by leucyl aminopeptidase: zgc:152830; aminopeptidase N: 137880863, 137881115, anpeplb, 137887375, 137887567; cytosol aminopeptidase: lap3.
  S-Substituted L-cysteine <=> S-Substituted N-acetyl-L-cysteine. Acetyl-CoA + S-Substituted L-cysteine <=> CoA + S-Substituted N-acetyl-L-cysteine (R04950, EC 2.3.1.80). Catalysed by N-acetyltransferase 8: nat8l2 (137873519), 137877597, 137889665.
  Glutathione disulfide <=> Glutathione. 2 Glutathione + NADP+ <=> Glutathione disulfide + NADPH + H+ (R00115, EC 1.8.1.7). Catalysed by glutathione reductase (NADPH): gsr (137875698).
  Glutathione <=> 5-Oxoproline + Cys-Gly. Glutathione <=> Cys-Gly + 5-Oxoproline (R11861, EC 4.3.2.7). Catalysed by glutathione-specific gamma-glutamylcyclotransferase: chac1 (137871219), 137880376.
  Glutathione disulfide <=> Glutathione. Hydrogen peroxide + 2 Glutathione <=> Glutathione disulfide + 2 H2O (R00274, EC 1.11.1.9). Catalysed by glutathione peroxidase: gpx8 (137867536), gpx1b (137873635), gpx1a (137873778), gpx3 (137875308), gpx2 (137880317), gpx7 (137883526), gpx9 (137892041).
  Glutathione disulfide <=> Glutathione. Insulin + 2 Glutathione <=> Reduced insulin + Glutathione disulfide (R02824, EC 1.8.4.2). Catalysed by protein-disulfide reductase (glutathione): txndc12 (137892693).
  Glutathione disulfide <=> Glutathione. Lipid hydroperoxide + 2 Glutathione <=> Lipid + Glutathione disulfide + 2 H2O (R03167, EC 1.11.1.12). Catalysed by phospholipid-hydroperoxide glutathione peroxidase: gpx4a (137866484), 137892401.
  Glutathione disulfide <=> Glutathione. Protein dithiol + Glutathione disulfide <=> Protein disulfide + 2 Glutathione (R03915, EC 1.8.4.2). Catalysed by protein-disulfide reductase (glutathione): txndc12.
  Glutathione disulfide <=> Glutathione. 2 Glutathione + ROOH <=> Glutathione disulfide + H2O + ROH (R12578, EC 1.11.1.27). Catalysed by peroxiredoxin 6: 137866139, prdx6.
  Lc4Cer <=> 3'-isoLM1. CMP-N-acetylneuraminate + Lc4Cer <=> CMP + 3'-isoLM1 (R06153, EC 2.4.3.6). Catalysed by N-acetyllactosaminide alpha-2,3-sialyltransferase (sialyltransferase 6): st3gal3a (137870478); beta-galactoside alpha-2,3-sialyltransferase (sialyltransferase 4C): st3gal4 (137870292).
  Paragloboside <=> nLc5Cer. UDP-N-acetyl-D-glucosamine + Paragloboside <=> UDP + nLc5Cer (R05975, EC 2.4.1.149). Catalysed by N-acetyllactosaminide beta-1,3-N-acetylglucosaminyltransferase: si:dkey-175m17.6 (137869474), 137873372, si:dkey-160o24.3 (137875820), b3gnt2a (137884886); beta-1,3-N-acetylglucosaminyltransferase 3: 137870356, 137877389, 137890726.
  nLc5Cer <=> nLc6Cer. UDP-D-galactose + nLc5Cer <=> UDP + nLc6Cer (R06033, EC 2.4.1.-). Catalysed by beta-1,4-galactosyltransferase 1: 137871617, 137875085; beta-1,4-galactosyltransferase 3: b4galt3, si:dkey-199f5.8; beta-1,4-galactosyltransferase 4: b4galt4.
  IV2Fuc-nLc4Cer <=> III3,IV2Fuc-nLc4Cer. GDP-L-fucose + IV2Fuc-nLc4Cer <=> GDP + III3,IV2Fuc-nLc4Cer (R06095, EC 2.4.1.152). Catalysed by 4-galactosyl-N-acetylglucosaminide 3-alpha-L-fucosyltransferase: 137866523, 137877052, fut9a (137877802), 137881278.
  Paragloboside <=> III3Fuc-nLc4Cer. GDP-L-fucose + Paragloboside <=> GDP + III3Fuc-nLc4Cer (R06025, EC 2.4.1.152). Catalysed by 4-galactosyl-N-acetylglucosaminide 3-alpha-L-fucosyltransferase: 137866523, 137877052, fut9a, 137881278.
  L-Fucose <=> L-Fucono-1,5-lactone. L-Fucose + NAD+ <=> L-Fucono-1,5-lactone + NADH + H+ (R08926, EC 1.1.1.122). Catalysed by D-threo-aldose 1-dehydrogenase: hsd17b14.
  Dolichyl diphosphate <=> Dolichyl phosphate. Dolichyl diphosphate + H2O <=> Dolichyl phosphate + Orthophosphate (R01004, EC 3.6.1.43). Catalysed by dolichyldiphosphatase: dolpp1 (137868703).
  Peptide <=> L-Proline. Peptide + H2O <=> L-Proline + Peptide (R00135, EC 3.4.11.5). Catalysed by cytosol aminopeptidase: lap3.
  Pyridoxal <=> Pyridoxal phosphate. Pyridoxal phosphate + H2O <=> Pyridoxal + Orthophosphate (R00173, EC 3.1.3.74). Catalysed by pyridoxal phosphatase: pdxp; pyridoxal phosphate phosphatase PHOSPHO2: phospho2.
  P1,P3-Bis(5'-adenosyl) triphosphate <=> ADP. P1,P3-Bis(5'-adenosyl) triphosphate + H2O <=> ADP + AMP (R00187, EC 3.6.1.29). Catalysed by bis(5'-adenosyl)-triphosphatase: 137874099; ectonucleotide pyrophosphatase/phosphodiesterase family member 4: enpp4 (137879178).
  4-Hydroxy-2-oxoglutarate <=> Glyoxylate. 4-Hydroxy-2-oxoglutarate <=> Pyruvate + Glyoxylate (R00470, EC 4.1.3.16). Catalysed by 4-hydroxy-2-oxoglutarate aldolase: 137874341, 137884641.
  L-Asparagine <=> L-Aspartate. L-Asparagine + H2O <=> L-Aspartate + Ammonia (R00485, EC 3.5.1.1). Catalysed by L-asparaginase / beta-aspartyl-peptidase: si:dkey-103j14.5 (137877759), asrgl1 (137885000).
  ITP <=> IDP. ITP + H2O <=> IDP + Orthophosphate (R00719, EC 3.6.1.5). Catalysed by apyrase: entpd3, 137892016.
  IDP <=> IMP. IDP + H2O <=> IMP + Orthophosphate (R00961, EC 3.6.1.5, 3.6.1.6, 3.6.1.64). Catalysed by apyrase: entpd3, 137892016; ectonucleoside triphosphate diphosphohydrolase 5/6: entpd5a, entpd5b, entpd6; soluble calcium-activated nucleotidase 1: cant1a, cant1b; ectonucleoside triphosphate diphosphohydrolase 4: entpd4; U8 snoRNA-decapping enzyme: zgc:103759 (137889040).
  ITP <=> IDP. ATP + IDP <=> ADP + ITP (R00722, EC 2.7.4.6). Catalysed by nucleoside-diphosphate kinase: nme6, nme7, 137884109, nme4, nme3; adenylate/nucleoside-diphosphate kinase: ak9.
  Ethanol <=> Acetaldehyde. Ethanol + NADP+ <=> Acetaldehyde + NADPH + H+ (R00746, EC 1.1.1.2). Catalysed by alcohol dehydrogenase (NADP+): akr1a1a, akr1a1b.
  Ethanol <=> Acetaldehyde. Ethanol + NAD+ <=> Acetaldehyde + NADH + H+ (R00754, EC 1.1.1.1). Catalysed by S-(hydroxymethyl)glutathione dehydrogenase / alcohol dehydrogenase: 137875719, 137875720, 137877620, 137877621, 137877625, 137877626, 137877664, 137877733, 137877810, 137877825, 137877838.
  D-Sorbitol <=> D-Fructose. D-Sorbitol + NAD+ <=> D-Fructose + NADH + H+ (R00875, EC 1.1.1.14). Catalysed by L-iditol 2-dehydrogenase: sord.
  P1,P4-Bis(5'-uridyl) tetraphosphate <=> UTP. P1,P4-Bis(5'-uridyl) tetraphosphate + H2O <=> UTP + UMP (R00969, EC 3.6.1.17). Catalysed by bis(5'-nucleosidyl)-tetraphosphatase: nudt2.
  Dolichyl phosphate D-mannose <=> GDP-mannose + Dolichyl phosphate. GDP-mannose + Dolichyl phosphate <=> GDP + Dolichyl phosphate D-mannose (R01009, EC 2.4.1.83). Catalysed by dolichol-phosphate mannosyltransferase: dpm1 (137889283); dolichol phosphate-mannose biosynthesis regulatory protein: dpm2; dolichol-phosphate mannosyltransferase subunit 3: dpm3 (137872405).
  D-Ribose <=> D-Ribose 5-phosphate. ATP + D-Ribose <=> ADP + D-Ribose 5-phosphate (R01051, EC 2.7.1.15). Catalysed by ribokinase: rbks (137877814).
  ADP-ribose <=> D-Ribose 5-phosphate. ADP-ribose + H2O <=> AMP + D-Ribose 5-phosphate (R01054, EC 3.6.1.13). Catalysed by ADP-ribose diphosphatase / 8-oxo-dGDP phosphatase / ADP-D-ribose pyrophosphorylase: nudt5 (137877240); ADP-ribose diphosphatase: nudt9 (137885700).
  Histamine <=> L-Histidine. L-Histidine <=> Histamine + CO2 (R01167, EC 4.1.1.22). Catalysed by histidine decarboxylase: hdc (137887429).
  P1,P4-Bis(5'-guanosyl) tetraphosphate <=> GTP. P1,P4-Bis(5'-guanosyl) tetraphosphate + H2O <=> GTP + GMP (R01232, EC 3.6.1.17). Catalysed by bis(5'-nucleosidyl)-tetraphosphatase: nudt2.
  2-Oxosuccinamate <=> Oxaloacetate. 2-Oxosuccinamate + H2O <=> Oxaloacetate + Ammonia (R00348, EC 3.5.1.3). Catalysed by omega-amidase: nit2.
  Acyl-[acyl-carrier protein] <=> trans-2,3-Dehydroacyl-[acyl-carrier protein]. Acyl-[acyl-carrier protein] + NADP+ <=> trans-2,3-Dehydroacyl-[acyl-carrier protein] + NADPH + H+ (R01404, EC 1.3.1.-). Catalysed by mitochondrial enoyl-[acyl-carrier protein] reductase / trans-2-enoyl-CoA reductase: mecr.
  D-Xylose <=> D-Xylonolactone. D-Xylose + NADP+ <=> D-Xylonolactone + NADPH + H+ (R01430, EC 1.1.1.179). Catalysed by dihydrodiol dehydrogenase / D-xylose 1-dehydrogenase (NADP): dhdh.2 (137887770).
  D-Xylose <=> Xylitol. Xylitol + NADP+ <=> D-Xylose + NADPH + H+ (R01431, EC 1.1.1.21). Catalysed by aldehyde reductase: 137877113.
  D-Xylose <=> D-Xylulose (R01432, EC 5.3.1.5). Catalysed by xylose isomerase: 137890511.
  Cob(I)alamin <=> Cobamide coenzyme. ATP + Cob(I)alamin <=> Triphosphate + Cobamide coenzyme (R01492, EC 2.5.1.17). Catalysed by cob(I)alamin adenosyltransferase: mmab.
  Deoxycytidine <=> dCMP. dCMP + H2O <=> Deoxycytidine + Orthophosphate (R01664, EC 3.1.3.5, 3.1.3.89). Catalysed by 5'-nucleotidase: 137868058, nt5c2l1, 137870885, 137880504, 137885440, 137886458, 137886520, nt5c1aa; 5'-deoxynucleotidase: hddc2; 5'-nucleotidase: 137877543, 137884515.
  Deoxycytidine <=> dCMP. ATP + Deoxycytidine <=> ADP + dCMP (R01666, EC 2.7.1.74). Catalysed by deoxycitidine/deoxyadenosine/deoxyguanosine kinase: dck.
  Pyridoxal <=> 4-Pyridoxate. Pyridoxal + Oxygen + H2O <=> 4-Pyridoxate + Hydrogen peroxide (R01709, EC 1.2.3.1). Catalysed by aldehyde oxidase: aox6.
  Pyridoxal <=> Pyridoxamine. Pyridoxamine + H2O + Oxygen <=> Pyridoxal + Ammonia + Hydrogen peroxide (R01710, EC 1.4.3.5). Catalysed by pyridoxamine 5'-phosphate oxidase: pnpo.
  Pyridoxal <=> Pyridoxine. Pyridoxine + Oxygen <=> Pyridoxal + Hydrogen peroxide (R01711, EC 1.4.3.5). Catalysed by pyridoxamine 5'-phosphate oxidase: pnpo.
  (R)-S-Lactoylglutathione <=> (R)-Lactate. (R)-S-Lactoylglutathione + H2O <=> Glutathione + (R)-Lactate (R01736, EC 3.1.2.6). Catalysed by hydroxyacylglutathione hydrolase: hagh (137878710).
  D-Sorbitol <=> alpha-D-Glucose. D-Sorbitol + NADP+ <=> alpha-D-Glucose + NADPH + H+ (R01787, EC 1.1.1.21). Catalysed by aldehyde reductase: 137877113.
  Sedoheptulose <=> Sedoheptulose 7-phosphate. ATP + Sedoheptulose <=> ADP + Sedoheptulose 7-phosphate (R01844, EC 2.7.1.14). Catalysed by sedoheptulokinase: shpk (137886802).
  D-Glucosamine <=> D-Glucosamine 6-phosphate. ATP + D-Glucosamine <=> ADP + D-Glucosamine 6-phosphate (R01961, EC 2.7.1.1). Catalysed by hexokinase: gck, hk2, 137885301, 137887345, hk1.
  Histamine <=> Imidazole-4-acetaldehyde. Histamine + Oxygen + H2O <=> Imidazole-4-acetaldehyde + Ammonia + Hydrogen peroxide (R02150, EC 1.4.3.22). Catalysed by diamine oxidase: aoc1.
  Imidazole-4-acetaldehyde <=> Imidazole-4-acetate. Imidazole-4-acetaldehyde + NAD+ + H2O <=> Imidazole-4-acetate + NADH + H+ (R04065, EC 1.2.1.3). Catalysed by aldehyde dehydrogenase (NAD+): aldh3a2b, 137876653, 137876670, 137890466, aldh16a1; aldehyde dehydrogenase family 9 member A1: aldh9a1b, aldh9a1a.1; aldehyde dehydrogenase family 7 member A1: aldh7a1.
  Histamine <=> N-Methylhistamine. S-Adenosyl-L-methionine + Histamine <=> S-Adenosyl-L-homocysteine + N-Methylhistamine (R02155, EC 2.1.1.8). Catalysed by histamine N-methyltransferase: hnmt (137892649), 137892691.
  N-Methylhistamine <=> Methylimidazole acetaldehyde. N-Methylhistamine + H2O + Oxygen <=> Methylimidazole acetaldehyde + Ammonia + Hydrogen peroxide (R04674, EC 1.4.3.22, 1.4.3.4). Catalysed by monoamine oxidase: maoa, si:ch211-127i16.2; diamine oxidase: aoc1.
  Methylimidazole acetaldehyde <=> Methylimidazoleacetic acid. Methylimidazole acetaldehyde + NAD+ + H2O <=> Methylimidazoleacetic acid + NADH + H+ (R04996, EC 1.2.1.5). Catalysed by aldehyde dehydrogenase (NAD(P)+): aldh3b4, aldh3b1, 137888509, 137890749.
  5alpha-Pregnane-3,20-dione <=> Progesterone. 5alpha-Pregnane-3,20-dione + NADP+ <=> Progesterone + NADPH + H+ (R02208, EC 1.3.1.22). Catalysed by 3-oxo-5-alpha-steroid 4-dehydrogenase 2: srd5a2a, srd5a2b; 3-oxo-5-alpha-steroid 4-dehydrogenase 3 / polyprenol reductase: srd5a3.
  Prostaglandin H2 <=> Prostaglandin G2. Prostaglandin H2 + Acceptor + H2O <=> Prostaglandin G2 + Reduced acceptor (R00073, EC 1.14.99.1). Catalysed by prostaglandin-endoperoxide synthase 1: pdcl (137868762), ptgs1 (137880010); prostaglandin-endoperoxide synthase 2: ptgs2b (137870385).
  Prostaglandin G2 <=> Arachidonate. Arachidonate + 2 Oxygen <=> Prostaglandin G2 (R01590, EC 1.14.99.1). Catalysed by prostaglandin-endoperoxide synthase 1: pdcl, ptgs1; prostaglandin-endoperoxide synthase 2: ptgs2b.
  Arachidonate <=> Phosphatidylcholine. Phosphatidylcholine + H2O <=> 1-Acyl-sn-glycero-3-phosphocholine + Arachidonate (R01317, EC 3.1.1.4). Catalysed by secretory phospholipase A2: 137866386, pla2g1b, 137867163, 137868918, 137868919, pla2g3, 137869194, proca1, pla2g12b, pla2g12a, pla2g10; phospholipase B1, membrane-associated: 137870896, si:dkey-177p2.18, 137877785, 137877889; cytosolic phospholipase A2: pla2g4ab, 137871420, 137878532, 137882504; calcium-independent phospholipase A2: pla2g6; HRAS-like suppressor 3: 137875570, 137877891, plaat1l.
  12(S)-HPETE <=> Hepoxilin A3 (R07039, EC 5.4.4.7). Catalysed by hydroperoxy icosatetraenoate dehydratase/isomerase: 137882258, 137882259, 137882260, 137882310, 137882396.
  12(S)-HPETE <=> Hepoxilin B3 (R07040, EC 5.4.4.7). Catalysed by hydroperoxy icosatetraenoate dehydratase/isomerase: 137882258, 137882259, 137882260, 137882310, 137882396.
  Arachidonate <=> 14,15-EET. Arachidonate + Oxygen + NADPH + H+ <=> 14,15-EET + NADP+ + H2O (R07048, EC 1.14.14.1). Catalysed by cytochrome P450 family 2 subfamily J: 137866491.
  14,15-EET <=> 14,15-DHET. 14,15-EET + H2O <=> 14,15-DHET (R07108, EC 3.3.2.10). Catalysed by soluble epoxide hydrolase / lipid-phosphate phosphatase: ephx2.
  Arachidonate <=> 11,12-EET. Arachidonate + Oxygen + NADPH + H+ <=> 11,12-EET + NADP+ + H2O (R07050, EC 1.14.14.1). Catalysed by cytochrome P450 family 2 subfamily J: 137866491.
  11,12-EET <=> 11,12-DHET. 11,12-EET + H2O <=> 11,12-DHET (R07109, EC 3.3.2.10). Catalysed by soluble epoxide hydrolase / lipid-phosphate phosphatase: ephx2.
  Arachidonate <=> 8,9-EET. Arachidonate + Oxygen + NADPH + H+ <=> 8,9-EET + NADP+ + H2O (R07051, EC 1.14.14.1). Catalysed by cytochrome P450 family 2 subfamily J: 137866491.
  8,9-EET <=> 8,9-DHET. 8,9-EET + H2O <=> 8,9-DHET (R07110, EC 3.3.2.10). Catalysed by soluble epoxide hydrolase / lipid-phosphate phosphatase: ephx2.
  Arachidonate <=> 5,6-EET. Arachidonate + Oxygen + NADPH + H+ <=> 5,6-EET + NADP+ + H2O (R07052, EC 1.14.14.1). Catalysed by cytochrome P450 family 2 subfamily J: 137866491.
  5,6-EET <=> 5,6-DHET. 5,6-EET + H2O <=> 5,6-DHET (R07111, EC 3.3.2.10). Catalysed by soluble epoxide hydrolase / lipid-phosphate phosphatase: ephx2.
  Arachidonate <=> 8(S)-HPETE. Arachidonate + Oxygen <=> 8(S)-HPETE (R07053, EC 1.13.11.-). Catalysed by arachidonate 15-lipoxygenase (second type) / 8-lipoxygenase (S-type): 137884928, 137885010, 137885131, 137885489, zgc:152891 (137888325).
  Prostaglandin H2 <=> Prostaglandin I2 (R02267, EC 5.3.99.4). Catalysed by prostacyclin synthase: ptgis (137873774).
  Prostaglandin D2 <=> Prostaglandin H2. Prostaglandin H2 <=> Prostaglandin D2 (R02266, EC 5.3.99.2). Catalysed by prostaglandin-H2 D-isomerase: 137871800, zgc:153704 (137876688).
  Thromboxane A2 <=> Prostaglandin H2. Prostaglandin H2 <=> Thromboxane A2 (R02268, EC 5.3.99.5). Catalysed by thromboxane-A synthase: tbxas1 (137881177).
